A KEGG organism pathway
Organism: Corynebacterium kutscheri (Prokaryotes > Bacteria > Actinomycetota > Corynebacterium) (part 4 of 5)
The steps and any description are KEGG's general ones. This genome's genes are matched to them by orthology.

[Further reactions]
- Cobalt-dihydro-precorrin 6 <=> Cobalt-precorrin 7. Cobalt-dihydro-precorrin 6 + S-Adenosyl-L-methionine <=> Cobalt-precorrin 7 + S-Adenosyl-L-homocysteine + CO2 (R07774, EC 2.1.1.196). Catalysed by precorrin-6B C5,15-methyltransferase / cobalt-precorrin-6B C5,C15-methyltransferase: cbiE.
- Cobalt-precorrin 7 <=> Cobalt-precorrin 8. Cobalt-precorrin 7 + S-Adenosyl-L-methionine <=> Cobalt-precorrin 8 + S-Adenosyl-L-homocysteine (R07775, EC 2.1.1.289). Catalysed by precorrin-6B C5,15-methyltransferase / cobalt-precorrin-6B C5,C15-methyltransferase: cbiE.
- Cobalt-precorrin 8 <=> Cobyrinate (R05814, EC 5.4.99.60). Catalysed by precorrin-8X/cobalt-precorrin-8 methylmutase: cobH.
- Cobyrinate <=> Cob(II)yrinate a,c diamide. Cobyrinate + 2 L-Glutamine + 2 ATP + 2 H2O <=> Cob(II)yrinate a,c diamide + 2 L-Glutamate + 2 ADP + 2 Orthophosphate (R05815, EC 6.3.5.11). Catalysed by cobyrinic acid a,c-diamide synthase: cobB.
- Geranylgeranyl diphosphate <=> Prephytoene diphosphate. 2 Geranylgeranyl diphosphate <=> Diphosphate + Prephytoene diphosphate (R02065, EC 2.5.1.32). Catalysed by 15-cis-phytoene synthase: UL82_01435.
- Prephytoene diphosphate <=> 15-cis-Phytoene. Prephytoene diphosphate <=> Diphosphate + 15-cis-Phytoene (R04218, EC 2.5.1.32). Catalysed by 15-cis-phytoene synthase: UL82_01435.
- Dolichyl phosphate D-mannose + [Protein]-L-serine <=> (Man)1 (Ser/Thr)1. Dolichyl phosphate D-mannose + [Protein]-L-serine <=> Dolichyl phosphate + G13027 (R07620, EC 2.4.1.109). Catalysed by dolichyl-phosphate-mannose-protein mannosyltransferase: pmt (UL82_08335).
- 5-Oxopentanoate <=> Glutarate. 5-Oxopentanoate + NAD+ + H2O <=> Glutarate + NADH + H+ (R02401, EC 1.2.1.20). Catalysed by succinate-semialdehyde dehydrogenase / glutarate-semialdehyde dehydrogenase: gabD (UL82_10470).
- D-Glycerate <=> 2-Phospho-D-glycerate. D-Glycerate + ATP <=> 2-Phospho-D-glycerate + ADP (R08572, EC 2.7.1.165). Catalysed by glycerate 2-kinase: UL82_06695.
- 2-Phosphoglycolate <=> Glycolate. 2-Phosphoglycolate + H2O <=> Glycolate + Orthophosphate (R01334, EC 3.1.3.18). Catalysed by phosphoglycolate phosphatase: UL82_03820.
- Thiamin monophosphate <=> Thiamin diphosphate. ATP + Thiamin monophosphate <=> ADP + Thiamin diphosphate (R00617, EC 2.7.4.16). Catalysed by thiamine-monophosphate kinase: thiL (UL82_04365).
- 2-Methoxy-6-all-trans-polyprenyl-1,4-benzoquinol <=> 5-Methoxy-2-methyl-3-(all-trans-polyprenyl)benzene-1,4-diol. S-Adenosyl-L-methionine + 2-Methoxy-6-all-trans-polyprenyl-1,4-benzoquinol <=> S-Adenosyl-L-homocysteine + 5-Methoxy-2-methyl-3-(all-trans-polyprenyl)benzene-1,4-diol (R09737, EC 2.1.1.201). Catalysed by demethylmenaquinone methyltransferase / 2-methoxy-6-polyprenyl-1,4-benzoquinol methylase: ubiE.
- UDP-glucose <=> UDP-glucuronate. UDP-glucose + H2O + 2 NAD+ <=> UDP-glucuronate + 2 NADH + 2 H+ (R00286, EC 1.1.1.22). Catalysed by UDPglucose 6-dehydrogenase: rkpK (UL82_09635).
- L-Homocysteine <=> L-Methionine. 5-Methyltetrahydrofolate + L-Homocysteine <=> Tetrahydrofolate + L-Methionine (R00946, EC 2.1.1.13). Catalysed by 5-methyltetrahydrofolate--homocysteine methyltransferase: metH (UL82_05250).
- Nicotinate D-ribonucleotide <=> Deamino-NAD+. ATP + Nicotinate D-ribonucleotide <=> Diphosphate + Deamino-NAD+ (R03005, EC 2.7.7.18). Catalysed by nicotinate-nucleotide adenylyltransferase: nadD (UL82_03490).
- Deamino-NAD+ <=> NAD+. ATP + Deamino-NAD+ + Ammonia <=> AMP + Diphosphate + NAD+ (R00189, EC 6.3.1.5). Catalysed by NAD+ synthase: nadE (UL82_03020).
- (Z)-But-2-ene-1,2,3-tricarboxylate <=> (2S,3R)-3-Hydroxybutane-1,2,3-tricarboxylate. (2S,3R)-3-Hydroxybutane-1,2,3-tricarboxylate <=> (Z)-But-2-ene-1,2,3-tricarboxylate + H2O (R04425, EC 4.2.1.99). Catalysed by aconitate hydratase A / 2-methylisocitrate dehydratase: acn.
- L-Leucine <=> 4-Methyl-2-oxopentanoate. L-Leucine + 2-Oxoglutarate <=> 4-Methyl-2-oxopentanoate + L-Glutamate (R01090, EC 2.6.1.42). Catalysed by branched-chain amino acid aminotransferase: ilvE.
- Pyruvate <=> L-Alanine. L-Alanine + 2-Oxoglutarate <=> Pyruvate + L-Glutamate (R00258, EC 2.6.1.2). Catalysed by alanine-synthesizing transaminase: aspC (UL82_09630).
- L-Glutamate <=> N-Acetyl-L-glutamate. Acetyl-CoA + L-Glutamate <=> CoA + N-Acetyl-L-glutamate (R00259, EC 2.3.1.1). Catalysed by N-acetylglutamate synthase: UL82_09320.
- Anthraniloyl-CoA <=> 2-Methylquinolin-4-ol. Anthraniloyl-CoA + 2 Malonyl-CoA <=> 2-Methylquinolin-4-ol + 3 CO2 + 3 CoA (R12049, EC 2.3.1.-). Catalysed by acyl carrier protein: UL82_09205.
- Indoleglycerol phosphate <=> Indole. Indoleglycerol phosphate <=> Indole + D-Glyceraldehyde 3-phosphate (R02340, EC 4.2.1.20). Catalysed by tryptophan synthase alpha chain: trpA; tryptophan synthase beta chain: trpB.
- 2-Oxo-3-hydroxy-4-phosphobutanoate <=> O-Phospho-4-hydroxy-L-threonine. O-Phospho-4-hydroxy-L-threonine + 2-Oxoglutarate <=> 2-Oxo-3-hydroxy-4-phosphobutanoate + L-Glutamate (R05085, EC 2.6.1.52). Catalysed by phosphoserine aminotransferase: serC.
- Thiamin monophosphate <=> Thiamine. Thiamin monophosphate + H2O <=> Thiamine + Orthophosphate (R02135, EC 3.1.3.100). Catalysed by ribosome biogenesis GTPase / thiamine phosphate phosphatase: UL82_02460.
- L-Threonine <=> 2-Oxobutanoate. L-Threonine <=> 2-Oxobutanoate + Ammonia (R00996, EC 4.3.1.19). Catalysed by threonine dehydratase: ilvA (UL82_06850).
- Ammonia <=> L-Glutamine. ATP + L-Glutamate + Ammonia <=> ADP + Orthophosphate + L-Glutamine (R00253, EC 6.3.1.2). Catalysed by glutamine synthetase: glnA (UL82_03870), UL82_07255.
- (2R)-3-Sulfolactate <=> 3-Sulfopyruvate. (2R)-3-Sulfolactate + NAD+ <=> 3-Sulfopyruvate + NADH + H+ (R07136, EC 1.1.1.37). Catalysed by malate dehydrogenase: mdh.
- L-Serine <=> Pyruvate. L-Serine <=> Pyruvate + Ammonia (R00220, EC 4.3.1.17, 4.3.1.19). Catalysed by L-serine dehydratase: tdcG (UL82_01720), sdaA (UL82_05785); threonine dehydratase: ilvA.
- 8-Amino-7-(carboxyamino)nonanoate <=> Dethiobiotin. 8-Amino-7-(carboxyamino)nonanoate + ATP <=> Dethiobiotin + ADP + Orthophosphate (R12934, EC 6.3.3.3). Catalysed by dethiobiotin synthetase: bioD.
- L-Glutamate + L-Cysteine <=> gamma-L-Glutamyl-L-cysteine. ATP + L-Glutamate + L-Cysteine <=> ADP + Orthophosphate + gamma-L-Glutamyl-L-cysteine (R00894, EC 6.3.2.2). Catalysed by glutamate---cysteine ligase / carboxylate-amine ligase: UL82_09300.
- 1D-myo-Inositol 3-phosphate <=> myo-Inositol. 1D-myo-Inositol 3-phosphate + H2O <=> myo-Inositol + Orthophosphate (R01187, EC 3.1.3.25). Catalysed by myo-inositol-1(or 4)-monophosphatase: suhB (UL82_06025), impA (UL82_06750).
- L-Arginine <=> Guanidinoacetate. L-Arginine + Glycine <=> L-Ornithine + Guanidinoacetate (R00565, EC 2.1.4.1). Catalysed by glycine amidinotransferase: UL82_00540.
- alpha-D-Galactose <=> alpha-D-Galactose 1-phosphate. ATP + alpha-D-Galactose <=> ADP + alpha-D-Galactose 1-phosphate (R01092, EC 2.7.1.6). Catalysed by galactokinase: UL82_03855.
- 1-Acyl-sn-glycerol 3-phosphate <=> Phosphatidate. Phosphatidate + CoA <=> 1-Acyl-sn-glycerol 3-phosphate + Acyl-CoA (R02241, EC 2.3.1.51). Catalysed by 1-acyl-sn-glycerol-3-phosphate acyltransferase: UL82_07085.
- 1,2-Diacyl-sn-glycerol <=> Triacylglycerol. Triacylglycerol + CoA <=> 1,2-Diacyl-sn-glycerol + Acyl-CoA (R02251, EC 2.3.1.20). Catalysed by diacylglycerol O-acyltransferase / trehalose O-mycolyltransferase / mycolyltransferase Ag85: UL82_09950.
- (S)-1-Pyrroline-5-carboxylate <=> L-Proline. L-Proline + NAD+ <=> (S)-1-Pyrroline-5-carboxylate + NADH + H+ (R01248, EC 1.5.1.2). Catalysed by pyrroline-5-carboxylate reductase: proC.
- Succinate semialdehyde <=> Succinate. Succinate semialdehyde + NAD+ + H2O <=> Succinate + NADH + H+ (R00713, EC 1.2.1.16). Catalysed by succinate-semialdehyde dehydrogenase / glutarate-semialdehyde dehydrogenase: gabD.
- Succinate semialdehyde <=> Succinate. Succinate semialdehyde + NADP+ + H2O <=> Succinate + NADPH + H+ (R00714, EC 1.2.1.16, 1.2.1.79). Catalysed by succinate-semialdehyde dehydrogenase / glutarate-semialdehyde dehydrogenase: gabD.
- Phosphatidate <=> CDP-diacylglycerol. CTP + Phosphatidate <=> Diphosphate + CDP-diacylglycerol (R01799, EC 2.7.7.41). Catalysed by phosphatidate cytidylyltransferase: cdsA (UL82_06515).
- L-Arogenate <=> L-Phenylalanine. L-Arogenate <=> L-Phenylalanine + H2O + CO2 (R00691, EC 4.2.1.51). Catalysed by prephenate dehydratase: pheA.
- Nitrate <=> Nitrite. Nitrate + Hydroquinone <=> Nitrite + Quinone + H2O (R09497, EC 1.7.5.1). Catalysed by nitrate reductase / nitrite oxidoreductase, alpha subunit: UL82_10570, UL82_10575; nitrate reductase / nitrite oxidoreductase, beta subunit: narH; nitrate reductase gamma subunit: narX.
- Hexadecanoic acid <=> Palmitoyl-CoA. ATP + Hexadecanoic acid + CoA <=> AMP + Palmitoyl-CoA + Diphosphate (R01280, EC 6.2.1.3). Catalysed by long-chain-fatty-acid---CoA ligase: UL82_00760, UL82_01185, fadD15 (UL82_03670).
- D-Ribose 5-phosphate <=> 5-Phospho-alpha-D-ribose 1-diphosphate. ATP + D-Ribose 5-phosphate <=> AMP + 5-Phospho-alpha-D-ribose 1-diphosphate (R01049, EC 2.7.6.1). Catalysed by ribose-phosphate pyrophosphokinase: prs (UL82_08205).
- D-Ribose 5-phosphate + D-Glyceraldehyde 3-phosphate + L-Glutamine <=> Pyridoxal phosphate. D-Ribose 5-phosphate + D-Glyceraldehyde 3-phosphate + L-Glutamine <=> Pyridoxal phosphate + L-Glutamate + 3 H2O + Orthophosphate (R10089, EC 4.3.3.6). Catalysed by pyridoxal 5'-phosphate synthase pdxS subunit: pdxS (UL82_03260); pyridoxal 5'-phosphate synthase pdxT subunit: pdxT (UL82_03265).
- 2-Oxoadipate <=> Glutaryl-CoA. 2-Oxoadipate + CoA + NAD+ <=> Glutaryl-CoA + CO2 + NADH + H+ (R01933, EC 1.2.1.-). Catalysed by dihydrolipoyl dehydrogenase: lpd.
- Malonyl-[acyl-carrier protein] + Hexadecanoyl-[acp] <=> 3-Oxostearoyl-[acp]. Hexadecanoyl-[acp] + Malonyl-[acyl-carrier protein] <=> 3-Oxostearoyl-[acp] + Acyl-carrier protein + CO2 (R07762, EC 2.3.1.-). Catalysed by fatty acid synthase, bacteria type: fas, UL82_09180.
- 3-Oxostearoyl-[acp] <=> (3R)-3-Hydroxyoctadecanoyl-[acyl-carrier protein]. 3-Oxostearoyl-[acp] + NADPH + H+ <=> (3R)-3-Hydroxyoctadecanoyl-[acyl-carrier protein] + NADP+ (R07763, EC 2.3.1.-). Catalysed by fatty acid synthase, bacteria type: fas, UL82_09180.
- (3R)-3-Hydroxyoctadecanoyl-[acyl-carrier protein] <=> (2E)-Octadecenoyl-[acp]. (3R)-3-Hydroxyoctadecanoyl-[acyl-carrier protein] <=> (2E)-Octadecenoyl-[acp] + H2O (R07764, EC 2.3.1.-). Catalysed by fatty acid synthase, bacteria type: fas, UL82_09180.
- (2E)-Octadecenoyl-[acp] <=> Octadecanoyl-[acyl-carrier protein]. (2E)-Octadecenoyl-[acp] + NADH + H+ <=> Octadecanoyl-[acyl-carrier protein] + NAD+ (R07765, EC 2.3.1.-). Catalysed by fatty acid synthase, bacteria type: fas, UL82_09180.
- Octanoic acid <=> [Lipoyl-carrier protein E2]-N6-octanoyl-L-lysine. ATP + Octanoic acid + Lipoyl-carrier protein E2 <=> [Lipoyl-carrier protein E2]-N6-octanoyl-L-lysine + AMP + Diphosphate (R12429, EC 6.3.1.20). Catalysed by lipoate---protein ligase: UL82_07605.
- Retinol <=> Retinal. Retinol + NAD+ <=> Retinal + NADH + H+ (R02124, EC 1.1.1.1). Catalysed by alcohol dehydrogenase, propanol-preferring: adh (UL82_09515).
- CoA <=> Acyl-carrier protein. CoA + Apo-[acyl-carrier protein] <=> Adenosine 3',5'-bisphosphate + Acyl-carrier protein (R01625, EC 2.7.8.7). Catalysed by holo-[acyl-carrier protein] synthase: UL82_07785.
- Hexadecanoyl-[acp] <=> Palmitoyl-CoA. Hexadecanoyl-[acp] + CoA <=> Palmitoyl-CoA + Acyl-carrier protein (R10700, EC 2.3.1.-). Catalysed by fatty acid synthase, bacteria type: fas, UL82_09180.
- Acetyl-CoA <=> Malonyl-CoA. Malonyl-CoA + Pyruvate <=> Acetyl-CoA + Oxaloacetate (R00353, EC 2.1.3.1). Catalysed by methylmalonyl-CoA carboxyltransferase 5S subunit: UL82_08905; methylmalonyl-CoA carboxyltransferase 12S subunit: UL82_08895, UL82_08900; methylmalonyl-CoA carboxyltransferase 1.3S subunit: UL82_08890.
- Propanoyl-CoA <=> Propanoyl phosphate. Propanoyl-CoA + Orthophosphate <=> Propanoyl phosphate + CoA (R00921, EC 2.3.1.8). Catalysed by phosphate acetyltransferase: pta.
- Propanoyl-CoA <=> (S)-Methylmalonyl-CoA. (S)-Methylmalonyl-CoA + Pyruvate <=> Propanoyl-CoA + Oxaloacetate (R00930, EC 2.1.3.1). Catalysed by methylmalonyl-CoA carboxyltransferase 5S subunit: UL82_08905.
- Fumarate <=> L-Aspartate. L-Aspartate <=> Fumarate + Ammonia (R00490, EC 4.3.1.1). Catalysed by aspartate ammonia-lyase: aspA (UL82_05225).
- L-Glutamate <=> L-Glutamine. L-Glutamine + H2O <=> L-Glutamate + Ammonia (R00256, EC 3.5.1.2, 6.3.5.5). Catalysed by glutaminase: glsA (UL82_03170); carbamoyl-phosphate synthase large subunit: carB; carbamoyl-phosphate synthase small subunit: carA; phosphoribosylformylglycinamidine synthase subunit PurQ / glutaminase: purQ.
- L-Glutamate <=> D-Glutamate (R00260, EC 5.1.1.3). Catalysed by glutamate racemase: murI (UL82_03115).
- Pyridoxine <=> Pyridoxine phosphate. ATP + Pyridoxine <=> ADP + Pyridoxine phosphate (R01909, EC 2.7.1.35). Catalysed by pyridoxine kinase: pdxY (UL82_03715).
- Glycine <=> L-Threonine. L-Threonine <=> Glycine + Acetaldehyde (R00751, EC 4.1.2.48). Catalysed by threonine aldolase: UL82_08775.
- Ammonia <=> Carbamoyl phosphate. ATP + Ammonia + HCO3- <=> ADP + Carbamoyl phosphate + H2O (R00150, EC 2.7.2.2). Catalysed by carbamate kinase: arcC (UL82_00535).
- Acetaldehyde <=> Acetate. Acetaldehyde + NADP+ + H2O <=> Acetate + NADPH + H+ (R00711, EC 1.2.1.-). Catalysed by aldehyde dehydrogenase: aldA (UL82_09520).
- Acetyl phosphate <=> Acetate. Acetyl phosphate + H2O <=> Acetate + Orthophosphate (R00317, EC 3.6.1.7). Catalysed by acylphosphatase: UL82_06660.
- Pyruvate <=> Acetyl-CoA. Pyruvate + CoA + NAD+ <=> Acetyl-CoA + CO2 + NADH + H+ (R00209, EC 1.2.1.104). Catalysed by pyruvate dehydrogenase E1 component: aceE (UL82_03790); dihydrolipoyl dehydrogenase: lpd; pyruvate dehydrogenase E2 component (dihydrolipoyllysine-residue acetyltransferase): aceF (UL82_07215).
- Pyruvate <=> (S)-Lactate. (S)-Lactate + NAD+ <=> Pyruvate + NADH + H+ (R00703, EC 1.1.1.27). Catalysed by L-lactate dehydrogenase: ldh (UL82_10100).
- D-Alanine <=> D-Alanyl-D-alanine. ATP + 2 D-Alanine <=> ADP + Orthophosphate + D-Alanyl-D-alanine (R01150, EC 6.3.2.4). Catalysed by D-alanine-D-alanine ligase: ddl (UL82_04355).
- Pyruvate <=> Mercaptopyruvate. Mercaptopyruvate + Thioredoxin <=> Hydrogen sulfide + Pyruvate + Thioredoxin disulfide (R03105, EC 2.8.1.2). Catalysed by thiosulfate/3-mercaptopyruvate sulfurtransferase: thtR (UL82_02260), sseB (UL82_09450).
- L-Cysteine + [Enzyme]-cysteine <=> [Enzyme]-S-sulfanylcysteine. [Enzyme]-cysteine + L-Cysteine <=> [Enzyme]-S-sulfanylcysteine + L-Alanine (R07460, EC 2.8.1.7). Catalysed by cysteine desulfurase: nifS (UL82_03950).
- Phosphoenolpyruvate <=> Pyruvate. Nucleoside triphosphate + Pyruvate <=> NDP + Phosphoenolpyruvate (R02320, EC 2.7.1.40). Catalysed by pyruvate kinase: pyk.
- 2-Oxoglutarate <=> Succinyl-CoA. 2-Oxoglutarate + CoA + NAD+ <=> Succinyl-CoA + CO2 + NADH + H+ (R08549, EC 1.2.1.105). Catalysed by dihydrolipoyl dehydrogenase: lpd; multifunctional 2-oxoglutarate metabolism enzyme: odhA.
- D-Glutamate <=> D-Glutamine. D-Glutamine + H2O <=> D-Glutamate + Ammonia (R01579, EC 3.5.1.2). Catalysed by glutaminase: glsA; phosphoribosylformylglycinamidine synthase subunit PurQ / glutaminase: purQ.
- (S)-3-Hydroxyisobutyrate <=> (S)-Methylmalonate semialdehyde. (S)-3-Hydroxyisobutyrate + NAD+ <=> (S)-Methylmalonate semialdehyde + NADH + H+ (R05066, EC 1.1.1.31). Catalysed by 3-hydroxyisobutyrate dehydrogenase: UL82_10425.
- D-Fructose 6-phosphate <=> D-Fructose 1,6-bisphosphate. Diphosphate + D-Fructose 6-phosphate <=> Orthophosphate + D-Fructose 1,6-bisphosphate (R00764, EC 2.7.1.90). Catalysed by ATP-dependent phosphofructokinase / diphosphate-dependent phosphofructokinase: pfkA.
- GTP <=> Guanosine 3'-diphosphate 5'-triphosphate. ATP + GTP <=> AMP + Guanosine 3'-diphosphate 5'-triphosphate (R00429, EC 2.7.6.5). Catalysed by GTP diphosphokinase / guanosine-3',5'-bis(diphosphate) 3'-diphosphatase: relA (UL82_05820).
- Guanosine 3'-diphosphate 5'-triphosphate <=> Guanosine 3',5'-bis(diphosphate). Guanosine 3'-diphosphate 5'-triphosphate + H2O <=> Guanosine 3',5'-bis(diphosphate) + Orthophosphate (R03409, EC 3.6.1.11, 3.6.1.40). Catalysed by exopolyphosphatase / guanosine-5'-triphosphate,3'-diphosphate pyrophosphatase: UL82_01215, UL82_08145.
- Guanosine 3',5'-bis(diphosphate) <=> GDP. Guanosine 3',5'-bis(diphosphate) + H2O <=> GDP + Diphosphate (R00336, EC 3.1.7.2). Catalysed by GTP diphosphokinase / guanosine-3',5'-bis(diphosphate) 3'-diphosphatase: relA.
- GDP <=> GTP. GTP + Pyruvate <=> GDP + Phosphoenolpyruvate (R00430, EC 2.7.1.40). Catalysed by pyruvate kinase: pyk.
- GTP <=> 3',5'-Cyclic GMP. GTP <=> 3',5'-Cyclic GMP + Diphosphate (R00434, EC 4.6.1.1). Catalysed by adenylate cyclase: cya (UL82_01015).
- Guanine <=> GMP. GMP + Diphosphate <=> Guanine + 5-Phospho-alpha-D-ribose 1-diphosphate (R01229, EC 2.4.2.8). Catalysed by hypoxanthine phosphoribosyltransferase: UL82_02555.
- Xanthine <=> Xanthosine 5'-phosphate. Xanthosine 5'-phosphate + Diphosphate <=> Xanthine + 5-Phospho-alpha-D-ribose 1-diphosphate (R02142, EC 2.4.2.8). Catalysed by hypoxanthine phosphoribosyltransferase: UL82_02555.
- Xanthosine 5'-phosphate <=> Xanthosine. Xanthosine 5'-phosphate + H2O <=> Xanthosine + Orthophosphate (R02719, EC 3.1.3.5). Catalysed by 5'-nucleotidase: UL82_09800.
- Xanthosine <=> Xanthine. Xanthosine + Orthophosphate <=> Xanthine + alpha-D-Ribose 1-phosphate (R02297, EC 2.4.2.1). Catalysed by purine-nucleoside phosphorylase: deoD.
- dGTP <=> dGMP. dGTP + H2O <=> dGMP + Diphosphate (R01855, EC 3.6.1.-). Catalysed by XTP/dITP diphosphohydrolase: UL82_03130.
- dGTP <=> Deoxyguanosine. dGTP + H2O <=> Deoxyguanosine + Triphosphate (R01856, EC 3.1.5.1). Catalysed by dGTPase: UL82_03770.
- Deoxyguanosine <=> dGMP. dGMP + H2O <=> Deoxyguanosine + Orthophosphate (R01968, EC 3.1.3.5). Catalysed by 5'-nucleotidase: UL82_09800.
- Deoxyguanosine <=> Guanine. Deoxyguanosine + Orthophosphate <=> Guanine + 2-Deoxy-D-ribose 1-phosphate (R01969, EC 2.4.2.1). Catalysed by purine-nucleoside phosphorylase: deoD.
- GTP <=> dGTP. GTP + Formate <=> dGTP + CO2 + H2O (R11633, EC 1.1.98.6). Catalysed by ribonucleoside-triphosphate reductase (formate): nrdD (UL82_01495).
- Dihydrofolate <=> Folate. Dihydrofolate + NAD+ <=> Folate + NADH + H+ (R02235, EC 1.5.1.3). Catalysed by dihydrofolate reductase: folA.
- Folate <=> Tetrahydrofolate. Tetrahydrofolate + 2 NAD+ <=> Folate + 2 NADH + 2 H+ (R00937, EC 1.5.1.3). Catalysed by dihydrofolate reductase: folA.
- Folinic acid <=> 5,10-Methenyltetrahydrofolate. ATP + Folinic acid + H+ <=> ADP + Orthophosphate + 5,10-Methenyltetrahydrofolate (R02301, EC 6.3.3.2). Catalysed by 5-formyltetrahydrofolate cyclo-ligase: UL82_08370.
- Tetrahydrofolate <=> 10-Formyltetrahydrofolate. L-Methionyl-tRNA + 10-Formyltetrahydrofolate <=> Tetrahydrofolate + N-Formylmethionyl-tRNA (R03940, EC 2.1.2.9). Catalysed by methionyl-tRNA formyltransferase: fmt (UL82_05605).
- Tetrahydrofolate <=> 5,10-Methenyltetrahydrofolate. 5'-Phosphoribosylglycinamide + 5,10-Methenyltetrahydrofolate + H2O <=> 5'-Phosphoribosyl-N-formylglycinamide + Tetrahydrofolate (R04326, EC 2.1.2.2). Catalysed by phosphoribosylglycinamide formyltransferase 1: UL82_08485.
- Folate <=> Tetrahydrofolate. Tetrahydrofolate + 2 NADP+ <=> Folate + 2 NADPH + 2 H+ (R00940, EC 1.5.1.3). Catalysed by dihydrofolate reductase: folA.
- Dihydrofolate <=> Folate. Dihydrofolate + NADP+ <=> Folate + NADPH + H+ (R02236, EC 1.5.1.3). Catalysed by dihydrofolate reductase: folA.
- Thiosulfate <=> Sulfite. Thiosulfate + Cyanide ion <=> Sulfite + Thiocyanate (R01931, EC 2.8.1.1). Catalysed by thiosulfate/3-mercaptopyruvate sulfurtransferase: thtR, sseB.
- Adenylyl sulfate <=> P1,P4-Bis(5'-adenosyl)tetraphosphate. Adenylyl sulfate + ATP <=> Sulfate + P1,P4-Bis(5'-adenosyl)tetraphosphate (R01618, EC 2.7.7.53). Catalysed by ATP adenylyltransferase: UL82_05900.
- Adenosine <=> Adenine. Adenosine + Orthophosphate <=> Adenine + alpha-D-Ribose 1-phosphate (R01561, EC 2.4.2.1). Catalysed by purine-nucleoside phosphorylase: deoD; purine-nucleoside/S-methyl-5'-thioadenosine phosphorylase / adenosine deaminase: UL82_06955.
- AMP <=> Adenine. AMP + Diphosphate <=> Adenine + 5-Phospho-alpha-D-ribose 1-diphosphate (R00190, EC 2.4.2.7). Catalysed by adenine phosphoribosyltransferase: apt (UL82_05825).
- P1,P4-Bis(5'-adenosyl)tetraphosphate <=> ADP. ADP + ATP <=> Orthophosphate + P1,P4-Bis(5'-adenosyl)tetraphosphate (R00126, EC 2.7.7.53). Catalysed by ATP adenylyltransferase: UL82_05900.
- ATP <=> 3',5'-Cyclic AMP. ATP <=> 3',5'-Cyclic AMP + Diphosphate (R00089, EC 4.6.1.1). Catalysed by adenylate cyclase: cya.
- dATP <=> dADP. dATP + Pyruvate <=> dADP + Phosphoenolpyruvate (R01138, EC 2.7.1.40). Catalysed by pyruvate kinase: pyk.
- dADP <=> dAMP. ATP + dAMP <=> ADP + dADP (R01547, EC 2.7.4.3). Catalysed by adenylate kinase: adk.
- dAMP <=> Deoxyadenosine. dAMP + H2O <=> Deoxyadenosine + Orthophosphate (R02088, EC 3.1.3.5). Catalysed by 5'-nucleotidase: UL82_09800.
- Deoxyadenosine <=> Deoxyinosine. Deoxyadenosine + H2O <=> Deoxyinosine + Ammonia (R02556, EC 3.5.4.4). Catalysed by adenosine deaminase: UL82_02205.
- Deoxyadenosine <=> Adenine. Deoxyadenosine + Orthophosphate <=> Adenine + 2-Deoxy-D-ribose 1-phosphate (R02557, EC 2.4.2.1). Catalysed by purine-nucleoside phosphorylase: deoD.
- ATP <=> dATP. ATP + Formate <=> dATP + CO2 + H2O (R11634, EC 1.1.98.6). Catalysed by ribonucleoside-triphosphate reductase (formate): nrdD.
- Methanesulfonic acid <=> Sulfite. Methanesulfonic acid + Reduced FMN + Oxygen <=> FMN + Sulfite + H2O + Formaldehyde (R10206, EC 1.14.14.34, 1.14.14.5). Catalysed by FMN reductase: UL82_05780, UL82_06590.
- Cob(I)yrinate a,c diamide <=> Adenosyl cobyrinate a,c diamide. Cob(I)yrinate a,c diamide + ATP <=> Adenosyl cobyrinate a,c diamide + Triphosphate (R05220, EC 2.5.1.17). Catalysed by cob(I)alamin adenosyltransferase: UL82_02950; cob(I)alamin adenosyltransferase: cobO.
- 1-(5'-Phosphoribosyl)-5-amino-4-imidazolecarboxamide <=> 5-Amino-4-imidazolecarboxyamide. 1-(5'-Phosphoribosyl)-5-amino-4-imidazolecarboxamide + Diphosphate <=> 5-Amino-4-imidazolecarboxyamide + 5-Phospho-alpha-D-ribose 1-diphosphate (R04378, EC 2.4.2.7). Catalysed by adenine phosphoribosyltransferase: apt.
- Inosine <=> Hypoxanthine. Inosine + H2O <=> Hypoxanthine + D-Ribose (R01770, EC 3.2.2.2). Catalysed by inosine/uridine nucleosidase: UL82_03785.
- Hypoxanthine <=> Deoxyinosine. Deoxyinosine + Orthophosphate <=> Hypoxanthine + 2-Deoxy-D-ribose 1-phosphate (R02748, EC 2.4.2.1). Catalysed by purine-nucleoside phosphorylase: deoD.
- IMP <=> Hypoxanthine. IMP + Diphosphate <=> Hypoxanthine + 5-Phospho-alpha-D-ribose 1-diphosphate (R01132, EC 2.4.2.8). Catalysed by hypoxanthine phosphoribosyltransferase: UL82_02555.
- Dimethylallyl diphosphate <=> tRNA containing 6-isopentenyladenosine. Dimethylallyl diphosphate + tRNA adenine <=> Diphosphate + tRNA containing 6-isopentenyladenosine (R01122, EC 2.5.1.75). Catalysed by tRNA dimethylallyltransferase: miaA (UL82_06190).
- 3-Methyl-2-oxobutanoic acid <=> L-Valine. L-Valine + Pyruvate <=> 3-Methyl-2-oxobutanoic acid + L-Alanine (R01215, EC 2.6.1.66). Catalysed by alanine-synthesizing transaminase: aspC.
- D-Fructose <=> D-Fructose 6-phosphate. ATP + D-Fructose <=> ADP + D-Fructose 6-phosphate (R00760, EC 2.7.1.4). Catalysed by fructokinase: UL82_02605.
- D-Fructose 1-phosphate <=> Glycerone phosphate. D-Fructose 1-phosphate <=> Glycerone phosphate + D-Glyceraldehyde (R02568, EC 4.1.2.13). Catalysed by fructose-bisphosphate aldolase, class II: fba.
- D-Fructose 1-phosphate <=> D-Fructose 1,6-bisphosphate. ATP + D-Fructose 1-phosphate <=> ADP + D-Fructose 1,6-bisphosphate (R13203, EC 2.7.1.56). Catalysed by 1-phosphofructokinase: UL82_06150.
- D-Fructose <=> D-Fructose 1-phosphate. Protein N(pi)-phospho-L-histidine + D-Fructose <=> Protein histidine + D-Fructose 1-phosphate (R03232, EC 2.7.1.202). Catalysed by fructose PTS system EIIBC or EIIC component: UL82_06155.
- beta-D-Glucose <=> beta-D-Glucose 6-phosphate. ATP + beta-D-Glucose <=> ADP + beta-D-Glucose 6-phosphate (R01600, EC 2.7.1.2). Catalysed by glucokinase: glk, UL82_09140.
- beta-D-Glucose <=> beta-D-Glucose 6-phosphate. Polyphosphate + beta-D-Glucose <=> Polyphosphate + beta-D-Glucose 6-phosphate (R02187, EC 2.7.1.63). Catalysed by polyphosphate glucokinase: ppgK.
- CTP <=> CMP. CTP + H2O <=> CMP + Diphosphate (R00515, EC 3.6.1.-). Catalysed by nucleoside triphosphate pyrophosphatase: UL82_02275.
- CMP <=> Cytidine. CMP + H2O <=> Cytidine + Orthophosphate (R00511, EC 3.1.3.5). Catalysed by 5'-nucleotidase: UL82_09800.
- Cytidine <=> Uridine. Cytidine + H2O <=> Uridine + Ammonia (R01878, EC 3.5.4.5). Catalysed by cytidine deaminase: UL82_04785.
- Uridine <=> Uracil. Uridine + H2O <=> Uracil + D-Ribose (R01080, EC 3.2.2.3). Catalysed by inosine/uridine nucleosidase: UL82_03785.
- CDP <=> CMP. ATP + CMP <=> ADP + CDP (R00512, EC 2.7.4.25). Catalysed by CMP/dCMP kinase: cmk (UL82_04910).
- dCTP <=> dUTP. dCTP + H2O <=> dUTP + Ammonia (R02325, EC 3.5.4.13). Catalysed by dCTP deaminase: dcd (UL82_09640).
- dUDP <=> dUMP. ATP + dUMP <=> ADP + dUDP (R02098, EC 2.7.4.9). Catalysed by dTMP kinase: UL82_02410.
- dUTP <=> UTP. UTP + Formate <=> dUTP + CO2 + H2O (R11635, EC 1.1.98.6). Catalysed by ribonucleoside-triphosphate reductase (formate): nrdD.
- CTP <=> dCTP. CTP + Formate <=> dCTP + CO2 + H2O (R11636, EC 1.1.98.6). Catalysed by ribonucleoside-triphosphate reductase (formate): nrdD.
- L-Serine <=> Dehydroalanine. L-Serine <=> Dehydroalanine + H2O (R00590, EC 4.3.1.17). Catalysed by L-serine dehydratase: tdcG, sdaA.
- L-Serine <=> 5,10-Methylenetetrahydromethanopterin. L-Serine + 5,6,7,8-Tetrahydromethanopterin <=> 5,10-Methylenetetrahydromethanopterin + Glycine + H2O (R09099, EC 2.1.2.1). Catalysed by glycine hydroxymethyltransferase: glyA.
- Chitobiose <=> N-Acetyl-D-glucosamine. Chitobiose + H2O <=> 2 N-Acetyl-D-glucosamine (R00022, EC 3.2.1.52). Catalysed by beta-N-acetylhexosaminidase: nagA (UL82_09815).
- Uroporphyrinogen I <=> Coproporphyrinogen I. Uroporphyrinogen I <=> Coproporphyrinogen I + 4 CO2 (R04972, EC 4.1.1.37). Catalysed by uroporphyrinogen decarboxylase: hemE.
- Protoporphyrin <=> Magnesium protoporphyrin. ATP + Protoporphyrin + Magnesium cation + H2O <=> ADP + Orthophosphate + Magnesium protoporphyrin + 2 H+ (R03877, EC 6.6.1.1). Catalysed by magnesium chelatase subunit I: UL82_06445.
- Heme <=> Heme O. Heme + H2O + trans,trans-Farnesyl diphosphate <=> Heme O + Diphosphate (R07411, EC 2.5.1.141). Catalysed by heme o synthase: ctaB (UL82_05495).
- Heme O <=> Heme A. Heme O + H2O + 2 Acceptor <=> Heme A + 2 Reduced acceptor (R07412, EC 1.17.99.9). Catalysed by heme a synthase: ctaA (UL82_05490).
- Heme <=> Biliverdin. Heme + 6 Reduced ferredoxin + 3 Oxygen + 6 H+ <=> Biliverdin + Fe2+ + CO + 6 Oxidized ferredoxin + 3 H2O (R11579, EC 1.14.15.20). Catalysed by heme oxygenase (biliverdin-producing, ferredoxin): hmuO (UL82_03880).
- Hydroxyproline <=> L-1-Pyrroline-3-hydroxy-5-carboxylate. Hydroxyproline + NAD+ <=> L-1-Pyrroline-3-hydroxy-5-carboxylate + NADH + H+ (R03291, EC 1.5.1.2). Catalysed by pyrroline-5-carboxylate reductase: proC.
- Hydroxyproline <=> L-1-Pyrroline-3-hydroxy-5-carboxylate. Hydroxyproline + NADP+ <=> L-1-Pyrroline-3-hydroxy-5-carboxylate + NADPH + H+ (R03293, EC 1.5.1.2). Catalysed by pyrroline-5-carboxylate reductase: proC.
- alpha-D-Ribose 1-phosphate <=> D-Ribose 5-phosphate (R01057, EC 5.4.2.2). Catalysed by phosphoglucomutase: pgm.
- UMP <=> UTP. UTP + H2O <=> UMP + Diphosphate (R00662, EC 3.6.1.-). Catalysed by nucleoside triphosphate pyrophosphatase: UL82_02275.
- UMP <=> Uridine. UMP + H2O <=> Uridine + Orthophosphate (R00963, EC 3.1.3.5). Catalysed by 5'-nucleotidase: UL82_09800.
- UMP <=> Uracil. UMP + Diphosphate <=> Uracil + 5-Phospho-alpha-D-ribose 1-diphosphate (R00966, EC 2.4.2.9). Catalysed by uracil phosphoribosyltransferase: upp (UL82_02225); pyrimidine operon attenuation protein / uracil phosphoribosyltransferase: pyrR (UL82_05670).
- Thiamin diphosphate <=> Thiamin monophosphate. Thiamin diphosphate + H2O <=> Thiamin monophosphate + Orthophosphate (R00615, EC 3.6.1.-). Catalysed by ribosome biogenesis GTPase / thiamine phosphate phosphatase: UL82_02460.
- Thiamin diphosphate <=> Thiamin triphosphate. Thiamin diphosphate + ADP <=> Thiamin triphosphate + AMP (R11319, EC 2.7.4.3). Catalysed by adenylate kinase: adk.
- Inositol 1-phosphate <=> myo-Inositol. Inositol 1-phosphate + H2O <=> myo-Inositol + Orthophosphate (R01185, EC 3.1.3.25). Catalysed by myo-inositol-1(or 4)-monophosphatase: suhB, impA.

This pathway is Metabolic pathways - Corynebacterium kutscheri.
KEGG pathway cku01100
